import in Arabidopsis thaliana
Subsystem of ArabidopsisCoreModel (emilpaulitz/PCM), a genome-scale metabolic model of Arabidopsis thaliana. It holds 13 reactions.

1. Import Pi (Im_Pi)
   3 ATP [cytosol] + 3 H2O [cytosol] => 2 H+ [chloroplast] + Orthophosphate [chloroplast] + 3 ADP [cytosol] + 3 Orthophosphate [cytosol]

2. Import NO3 (Im_NO3)
   2 ATP + 2 H2O => 2 ADP + 2 H+ + 2 Orthophosphate + Nitrate  (cytosol)

3. Import SO4 (Im_SO4)
   3 ATP + 3 H2O => 3 ADP + 3 H+ + 3 Orthophosphate + Sulfate  (cytosol)

Boundary reactions, chloroplast, enters the system: Photon.

Boundary reactions, cytosol, enters the system: CO2; H2O; Ammonia; Hydrogen sulfide.

Boundary reactions, chloroplast, closed by default: Photon.

Boundary reactions, cytosol, closed by default: CO2; H2O; Ammonia; Hydrogen sulfide.